Cardiolipin Biosynthesis CL(14:0/14:1(9Z)/16:1(9Z)/20:1(11Z)) (PW008583)

Organism: Saccharomyces cerevisiae S288C
Source: YMDB

Proteins
Probable 1-acyl-sn-glycerol-3-phosphate acyltransferase (SLC1, YDL052C, P33333); Glycerol-3-phosphate O-acyltransferase 1 (GPT1, YBL011W, P32784); Glycerol-3-phosphate O-acyltransferase 2 (GPT2, YKR067W, P36148); Lysophospholipid acyltransferase (ALE1, YOR175C, Q08548); CDP-diacylglycerol--glycerol-3-phosphate 3-phosphatidyltransferase (PGS1, YCL004W, P25578); Phosphatidate cytidylyltransferase (CDS1, YBR029C, P38221); Cardiolipin synthase (CRD1, YDL142C, Q07560); Lipase 5 (TGL5, YOR081C, Q12043); Lipase 4 (TGL4, YKR089C, P36165); Phosphatidylglycerophosphatase GEP4, mitochondrial (GEP4, YHR100C, P38812); Taz1p (N1NWI7); Cld1p (N1P9W4); Mitochondrial distribution and morphology protein 35 (MDM35, YKL053C-A, O60200); Mitochondrial distribution and morphology protein 10 (MDM10, YAL010C, P18409); Maintenance of mitochondrial morphology protein 1 (MMM1, YLL006W, P41800); Mitochondrial distribution and morphology protein 34 (MDM34, YGL219C, P53083); Phosphatidate cytidylyltransferase, mitochondrial (TAM41, YGR046W, P53230); Protein UPS1, mitochondrial (UPS1, YLR193C, Q05776); Lysophosphatidic acid:oleoyl-CoA acyltransferase 1 (LOA1, YPR139C, Q06508); Mitochondrial distribution and morphology protein 12 (MDM12, YOL009C, Q92328)

Metabolites
Coenzyme A; Glycerol 3-phosphate; Pyrophosphate; LPA(16:0/0:0); Cytidine triphosphate; Palmityl-CoA; Dihydroxyacetone phosphate; Cytidine monophosphate; NADPH; NADP; hexadec-2-enoyl-CoA; palmitoyl-CoA; hydron; water; phosphate; PA(16:0/16:1(9Z)); CL(14:0/14:1(9Z)/16:1(9Z)/20:1(11Z)); 1-MLCL(0:0/14:0/14:1(9Z)/16:1(9Z)); 2-MLCL(14:0/14:1(9Z)/16:1(9Z)/0:0); CDP-DG(14:0/14:1(9Z)); CDP-DG(16:1(9Z)/20:1(11Z)); PA(14:0/14:1(9Z)); PGP(16:0/16:0); PG(16:0/16:0); Glycerone phosphate

Reactions of these enzymes among the pathway's metabolites
1. PA(14:0/14:1(9Z)) + Hydrogen Ion + Cytidine triphosphate => Pyrophosphate + CDP-DG(14:0/14:1(9Z)); enzyme: Phosphatidate cytidylyltransferase (CDS1), Phosphatidate cytidylyltransferase, mitochondrial (TAM41)
2. CDP-DG(14:0/14:1(9Z)) + Glycerol 3-phosphate => PGP(16:0/16:0) + Hydrogen Ion + Cytidine monophosphate; enzyme: CDP-diacylglycerol--glycerol-3-phosphate 3-phosphatidyltransferase (PGS1)
3. PGP(16:0/16:0) + water => phosphate + PG(16:0/16:0); enzyme: Phosphatidylglycerophosphatase GEP4, mitochondrial (GEP4)
4. PG(16:0/16:0) + CDP-DG(16:1(9Z)/20:1(11Z)) => Cytidine monophosphate + Hydrogen Ion + CL(14:0/14:1(9Z)/16:1(9Z)/20:1(11Z)); enzyme: Cardiolipin synthase (CRD1)
5. CL(14:0/14:1(9Z)/16:1(9Z)/20:1(11Z)) => 1-MLCL(0:0/14:0/14:1(9Z)/16:1(9Z)); enzyme: Cld1p (N1P9W4)
6. 2-MLCL(14:0/14:1(9Z)/16:1(9Z)/0:0) => CL(14:0/14:1(9Z)/16:1(9Z)/20:1(11Z)); enzyme: Taz1p (N1NWI7)